Model Exported from COBRA Toolbox (emilpaulitz/PCM): MetaCyc:L-histidine biosynthesis
Organism: Arabidopsis thaliana
10 reactions and 9 genes.

- Diphosphate, Pyrophosphate + 1-(5-Phospho-D-ribosyl)-ATP <=> Adenosine 5-triphosphate + 6 H+, proton + 5-Phosphoribosyl 1-pyrophosphate in the chloroplast. 1-(5-phospho-D-ribosyl)-ATP:diphosphate phospho-alpha-D-ribosyl-transferase (EC 2.4.2.17), no gene assigned.
- Nicotinamide adenine dinucleotide + L-histidinol <=> Nicotinamide adenine dinucleotide - reduced + H+, proton + L-histidinal in the chloroplast. L-histidinol:NAD+ oxidoreductase (EC 1.1.1.23), encoded by lcl_NC_050096.1_prot_NP_001159131.1_7789 or lcl_NC_050096.1_prot_XP_008679398.1_7790 or lcl_NC_050096.1_prot_XP_020408632.1_7788.
- alpha-Ketoglutarate, 2-Oxoglutarate + H+, proton + L-Histidinol phosphate <=> Glutamate + 3-(Imidazol-4-yl)-2-oxopropyl phosphate in the chloroplast. 5-Amino-2-oxopentanoate:2-oxoglutarate aminotransferase (EC 2.6.1.9), no gene assigned.
- H2O, water + Nicotinamide adenine dinucleotide + L-histidinal => Nicotinamide adenine dinucleotide - reduced + H+, proton + L-Histidine in the chloroplast. L-histidinal:NAD+ oxidoreductase (EC 1.1.1.23), encoded by lcl_NC_050096.1_prot_NP_001159131.1_7789 or lcl_NC_050096.1_prot_XP_008679398.1_7790 or lcl_NC_050096.1_prot_XP_020408632.1_7788.
- H2O, water + L-Histidinol phosphate => Orthophosphate + 2 H+, proton + L-histidinol in the chloroplast. L-histidinol-phosphate phosphohydrolase (EC 3.1.3.15), no gene assigned.
- D-erythro-1-(Imidazol-4-yl)glycerol 3-phosphate => H2O, water + 3-(Imidazol-4-yl)-2-oxopropyl phosphate in the chloroplast. D-erythro-1-(Imidazol-4-yl)glycerol 3-phosphate hydro-lyase (EC 4.2.1.19), encoded by LOC100194281 or lcl_NC_050097.1_prot_NP_001354013.1_715 or lcl_NC_050097.1_prot_XP_008667297.1_713 or lcl_NC_050097.1_prot_XP_008667298.1_714 or lcl_NC_050097.1_prot_XP_008667299.1_712.
- H2O, water + 1-(5-Phospho-D-ribosyl)-ATP => Diphosphate, Pyrophosphate + 3 H+, proton + Phosphoribosyl-AMP in the chloroplast. Phosphoribosyl-ATP pyrophosphohydrolase (EC 3.6.1.31), no gene assigned.
- H2O, water + Phosphoribosyl-AMP => 5-(5-Phospho-D-ribosylaminoformimino)-1-(5-phosphoribosyl)-imidazole-4-carboxamide in the chloroplast. 1-(5-phospho-D-ribosyl)-AMP 1,6-hydrolase (EC 3.5.4.19), encoded by LOC100284200.
- 5-(5-Phospho-D-ribosylaminoformimino)-1-(5-phosphoribosyl)-imidazole-4-carboxamide => N-(5'-Phospho-D-1'-ribulosylformimino)-5-amino-1-(5''-phospho-D-ribosyl)-4-imidazolecarboxamide in the chloroplast. N-(5'-phospho-D-ribosylformimino)-5-amino-1- (5''-phospho-D-ribosyl)-4-imidazolecarboxamide ketol-isomerase; (EC 5.3.1.16), no gene assigned.
- Glutamine + N-(5'-Phospho-D-1'-ribulosylformimino)-5-amino-1-(5''-phospho-D-ribosyl)-4-imidazolecarboxamide => Glutamate + 3 H+, proton + D-erythro-1-(Imidazol-4-yl)glycerol 3-phosphate + 5-amino-1-(5-phospho-D-ribosyl)imidazole-4-carboxamide in the chloroplast. 5-[(5-phospho-1-deoxy-D-ribulos-1-ylamino)methylideneamino]-1-(5-phospho-beta-D-ribosyl)imidazole-4-carboxamide D-erythro-1-(imidazol-4-yl)glycerol 3-phosphate-lyase (L-glutamine-hydrolysing; 5-amino-1-(5-phospho-beta-D-ribosyl)imidazole-4-carboxamide-forming) (EC 4.3.2.10), no gene assigned.

Genes: lcl_NC_050096.1_prot_NP_001159131.1_7789, lcl_NC_050096.1_prot_XP_008679398.1_7790, lcl_NC_050096.1_prot_XP_020408632.1_7788, LOC100194281, lcl_NC_050097.1_prot_NP_001354013.1_715, lcl_NC_050097.1_prot_XP_008667297.1_713, lcl_NC_050097.1_prot_XP_008667298.1_714, lcl_NC_050097.1_prot_XP_008667299.1_712, LOC100284200